A KEGG organism pathway
Organism: Thermotoga sp. Cell2 (Prokaryotes > Bacteria > Thermotogota > Thermotoga)
Derived from the reference map by orthology, which does not show that the pathway is active here.

[Reactions]
- L-Glutamate <=> Ammonia + 2-Oxoglutarate. L-Glutamate + NAD+ + H2O <=> 2-Oxoglutarate + Ammonia + NADH + H+ (R00243, EC 1.4.1.3). Catalysed by glutamate dehydrogenase (NAD(P)+): CELL2_08975.
- L-Glutamate <=> Ammonia + 2-Oxoglutarate. L-Glutamate + NADP+ + H2O <=> 2-Oxoglutarate + Ammonia + NADPH + H+ (R00248, EC 1.4.1.13, 1.4.1.3). Catalysed by glutamate dehydrogenase (NAD(P)+): CELL2_08975; glutamate synthase (NADPH) small chain: CELL2_08015, CELL2_06060.
- L-Glutamine + 2-Oxoglutarate => L-Glutamate. 2 L-Glutamate + NADP+ <=> L-Glutamine + 2-Oxoglutarate + NADPH + H+ (R00114, EC 1.4.1.13). Catalysed by glutamate synthase (NADPH) small chain: CELL2_08015, CELL2_06060.
- L-Glutamate => L-Glutamine. ATP + L-Glutamate + Ammonia <=> ADP + Orthophosphate + L-Glutamine (R00253, EC 6.3.1.2). Catalysed by glutamine synthetase: CELL2_09150.
- L-Glutamine => Ammonia + L-Glutamate. L-Glutamine + H2O <=> L-Glutamate + Ammonia (R00256, EC 3.5.1.2, 6.3.5.5). Catalysed by carbamoyl-phosphate synthase large subunit: CELL2_01975; carbamoyl-phosphate synthase small subunit: CELL2_01970; phosphoribosylformylglycinamidine synthase subunit PurQ / glutaminase: CELL2_07865.
- L-Glutamine => Carbamoyl phosphate. 2 ATP + L-Glutamine + HCO3- + H2O <=> 2 ADP + Orthophosphate + L-Glutamate + Carbamoyl phosphate (R00575, EC 6.3.5.5). Catalysed by carbamoyl-phosphate synthase large subunit: CELL2_01975; carbamoyl-phosphate synthase small subunit: CELL2_01970.
- L-Glutamine => D-Glucosamine 6-phosphate. L-Glutamine + D-Fructose 6-phosphate <=> L-Glutamate + D-Glucosamine 6-phosphate (R00768, EC 2.6.1.16). Catalysed by glutamine---fructose-6-phosphate transaminase (isomerizing): CELL2_04025, CELL2_00605.
- L-Glutamine => 5-Phosphoribosylamine. 5-Phosphoribosylamine + Diphosphate + L-Glutamate <=> L-Glutamine + 5-Phospho-alpha-D-ribose 1-diphosphate + H2O (R01072, EC 2.4.2.14). Catalysed by amidophosphoribosyltransferase: CELL2_07855.
- L-Aspartate <=> Oxaloacetate. L-Aspartate + 2-Oxoglutarate <=> Oxaloacetate + L-Glutamate (R00355, EC 2.6.1.1). Catalysed by aspartate aminotransferase: CELL2_05760, CELL2_07815.
- L-Aspartate => Fumarate. L-Aspartate <=> Fumarate + Ammonia (R00490, EC 4.3.1.1). Catalysed by aspartate ammonia-lyase: aspA (CELL2_02560).
- L-Aspartate => N6-(1,2-Dicarboxyethyl)-AMP. GTP + IMP + L-Aspartate <=> GDP + Orthophosphate + N6-(1,2-Dicarboxyethyl)-AMP (R01135, EC 6.3.4.4). Catalysed by adenylosuccinate synthase: CELL2_08575.
- N6-(1,2-Dicarboxyethyl)-AMP => Fumarate. N6-(1,2-Dicarboxyethyl)-AMP <=> Fumarate + AMP (R01083, EC 4.3.2.2). Catalysed by adenylosuccinate lyase: CELL2_08580.
- L-Aspartate => N-Carbamoyl-L-aspartate. Carbamoyl phosphate + L-Aspartate <=> Orthophosphate + N-Carbamoyl-L-aspartate (R01397, EC 2.1.3.2). Catalysed by aspartate carbamoyltransferase: pyrB (CELL2_06050).
- N-(L-Arginino)succinate => Fumarate. N-(L-Arginino)succinate <=> Fumarate + L-Arginine (R01086, EC 4.3.2.1). Catalysed by argininosuccinate lyase: CELL2_05305.

[Compounds on the reference map, across all species]
Ammonia; Pyruvate; L-Glutamate; 2-Oxoglutarate; Oxaloacetate; L-Alanine; Succinate; L-Aspartate; L-Glutamine; Fumarate; L-Asparagine; Citrate; Carbamoyl phosphate; Succinate semialdehyde; 4-Aminobutanoate; D-Glucosamine 6-phosphate; D-Aspartate; N-Carbamoyl-L-aspartate; 2-Oxoglutaramate; N-Acetyl-L-aspartate; 2-Oxosuccinamate; 5-Phosphoribosylamine; N-(L-Arginino)succinate; N6-(1,2-Dicarboxyethyl)-AMP; (S)-1-Pyrroline-5-carboxylate; N-Acetylaspartylglutamate; beta-Citryl-L-glutamate; N-Acetylaspartylglutamylglutamate

The pathway described above: Alanine, aspartate and glutamate metabolism - Thermotoga sp. Cell2
KEGG pathway thz00250
Class: Metabolism > Amino acid metabolism

[Related pathways]
- Glycolysis / Gluconeogenesis; Citrate cycle (TCA cycle); Arginine biosynthesis; Purine metabolism; Pyrimidine metabolism; Glycine, serine and threonine metabolism; Monobactam biosynthesis; Lysine biosynthesis; Arginine and proline metabolism; Histidine metabolism; beta-Alanine metabolism; Cyanoamino acid metabolism; D-Amino acid metabolism; Glutathione metabolism; Amino sugar and nucleotide sugar metabolism; Pyruvate metabolism; Glyoxylate and dicarboxylate metabolism; Butanoate metabolism; C5-Branched dibasic acid metabolism; Nicotinate and nicotinamide metabolism; Pantothenate and CoA biosynthesis; Porphyrin metabolism; Nitrogen metabolism
